Methionine and cysteine metabolism in Escherichia coli PA28
Subsystem of AGORA2 Escherichia coli PA28, a genome-scale metabolic model of Escherichia coli PA28, version 2.01. It holds 20 reactions and 23 genes.

1. Methyltransferase (5MTHCYST), EC 2.1.1.-
   5 Methyltetrahydropteroyltri L glutamate + S-Adenosyl-L-homocysteine + H+ <=> S-Adenosyl-L-methionine + Tetrahydropteroyltri L glutamate  (cytosol)
   Genes: ECPA28_RS02635

2. S-adenosylhomocysteine nucleosidase reversible (AHCYSNS_r), EC 3.2.2.9
   S-Adenosyl-L-homocysteine + H2O <=> Adenine + S-Ribosyl-L-homocysteine  (cytosol)
   Genes: ECPA28_RS23855 and ECPA28_RS23855

3. S-ribosylhomocysteine cleavage enzyme (RHCCE), EC 4.4.1.21
   S-Ribosyl-L-homocysteine => 4,5-dihydroxy-2,3-pentanedione + L-homocysteine  (cytosol)
   Genes: ECPA28_RS08560

4. Cystathionine Beta-Synthase (CYSTS), EC 4.2.1.22
   L-homocysteine + L-serine => L-cystathionine + H2O  (cytosol)
   Genes: 1005501.3.3216_5.peg or 1005501.3.3223_7.peg

5. cystathionine b-lyase (CYSTL), EC 4.4.1.8
   L-cystathionine + H2O => L-homocysteine + Ammonium + Pyruvate  (cytosol)
   Genes: 1005501.3.3836_18.peg

6. Methionine Synthase (METS), EC 2.1.1.13
   5-Methyltetrahydrofolate + L-homocysteine => H+ + L-methionine + 5,6,7,8-Tetrahydrofolate  (cytosol)
   Genes: 1005501.3.4950.peg

7. Methionine Adenosyltransferase (METAT), EC 2.5.1.6
   ATP + H2O + L-methionine => S-Adenosyl-L-methionine + phosphate + Diphosphate  (cytosol)
   Genes: ECPA28_RS07240

8. L-methionine-S-oxide reductase, reversible (METSOXR1r), EC 1.8.4.13, 1.8.4.14
   L-Methionine Sulfoxide + Reduced thioredoxin <=> H2O + L-methionine + Oxidized thioredoxin  (cytosol)
   Genes: ECPA28_RS00635

9. cysteine synthase (Thiosulfate) (CYSS3r), EC 2.5.1.47
   O-Acetyl-L-serine + Reduced thioredoxin + thiosulfate(2-) <=> Acetate + L-cysteine + H+ + Sulfite + Oxidized thioredoxin  (cytosol)
   Genes: ECPA28_RS09725

10. Cysteine Desulfhydrase (CYSDS), EC 4.4.1.1
   L-cysteine + H2O => Hydrogen sulfide + Ammonium + Pyruvate  (cytosol)
   Genes: ECPA28_RS06910

11. cysteine synthase (CYSS), EC 2.5.1.47
   O-Acetyl-L-serine + Hydrogen sulfide => Acetate + L-cysteine + H+  (cytosol)
   Genes: 1005501.3.3216_5.peg or 1005501.3.3223_7.peg

12. O-Acetyl-L-homoserine succinate-lyase (adding cysteine) (METB1), EC 2.5.1.48
   O-Acetyl-L-homoserine + L-cysteine => Acetate + L-cystathionine + H+  (cytosol)
   Genes: 1005501.3.4879.peg

13. O-succinylhomoserine lyase reversible (SHSL1r), EC 4.2.99.9
   L-cysteine + O-Succinyl-L-homoserine <=> L-cystathionine + H+ + Succinate  (cytosol)
   Genes: ECPA28_RS02095

14. O-succinylhomoserine lyase (elimination), reversible (SHSL4r), EC 4.2.99.9
   H2O + O-Succinyl-L-homoserine <=> 2-Oxobutanoate + H+ + Ammonium + Succinate  (cytosol)
   Genes: ECPA28_RS02095

15. 5 methyltetrahydropteroyltriglutamate homocysteine S methyltransferase (MTHPTGHM), EC 2.1.1.14
   5 Methyltetrahydropteroyltri L glutamate + L-homocysteine => L-methionine + Tetrahydropteroyltri L glutamate  (cytosol)
   Genes: 1005501.3.4757_18.peg

16. homoserine O-succinyltransferase (HSST), EC 2.3.1.46
   L-homoserine + Succinyl-CoA => CoA + O-Succinyl-L-homoserine  (cytosol)
   Genes: 1005501.3.4943.peg

17. RE3009C
   Phosphoadenosine phosphosulfate + Reduced thioredoxin => 2 H+ + adenosine 3,5-bismonophosphate(4-) + Sulfite + Oxidized thioredoxin  (cytosol)
   Genes: ECPA28_RS08210 and unknown gene

18. Serine acetyltransferase (EC 2.3.1.30) (SERATi)
   Acetyl-CoA + L-serine => O-Acetyl-L-serine + CoA  (cytosol)
   Genes: 1005501.3.2497_1.peg or 1005501.3.4466_1.peg or 1005501.3.515_4.peg

19. 2-keto-4-methylthiobutyrate transamination (UNK3), EC 2.6.1.5, 2.6.1.57
   2-keto-4-methylthiobutyrate + L-glutamate => 2-Oxoglutarate + L-methionine  (cytosol)
   Genes: ECPA28_RS21585

20. L-Serine Ammonia-Lyase Ec:4.3.1.17 (r0060)
   L-serine => Ammonium + Pyruvate  (cytosol)
   Genes: (ECPA28_RS08020 or ECPA28_RS13785 or ECPA28_RS06405) and (ECPA28_RS13785 or ECPA28_RS08020 or ECPA28_RS06405)

Genes: ECPA28_RS02635, ECPA28_RS23855, ECPA28_RS06910, 1005501.3.3216_5.peg, 1005501.3.3223_7.peg, ECPA28_RS09725, 1005501.3.3836_18.peg, 1005501.3.4943.peg, ECPA28_RS07240, 1005501.3.4879.peg, 1005501.3.4950.peg, ECPA28_RS00635, 1005501.3.4757_18.peg, ECPA28_RS08210, ECPA28_RS08560, 1005501.3.2497_1.peg, 1005501.3.4466_1.peg, 1005501.3.515_4.peg, ECPA28_RS02095, ECPA28_RS21585, ECPA28_RS08020, ECPA28_RS13785, ECPA28_RS06405